1403335.5 (emmamglass/PATHGENN): genome-scale metabolic model of Porphyromonas gingivalis 381
File 1403335.5.sbml in the GitHub repository emmamglass/PATHGENN.

The model has 863 reactions, 945 metabolites and 572 genes. Metabolites by compartment: cytosol 892, extracellular 53.
The model file names no subsystems; reactions are grouped by the subsystem or pathway that their identifiers have in BiGG, VMH, KEGG or MetaCyc, so a group may be only a fragment of its pathway.

Subsystems (reactions, genes):
- Reactions with no subsystem: 87, 73
- Purine metabolism: 62, 53
- Pyrimidine metabolism: 58, 41
- Exchange and demand reactions: 54, 0
- Transport: 47, 0
- Porphyrin and chlorophyll metabolism: 36, 35
- Fatty acid biosynthesis: 31, 9
- Glycine, serine and threonine metabolism: 18, 21
- Glycolysis / Gluconeogenesis: 18, 23
- Cysteine and methionine metabolism: 17, 19
- Ubiquinone and other terpenoid-quinone biosynthesis: 16, 11
- Nicotinate and nicotinamide metabolism: 16, 17
- Folate biosynthesis: 15, 14
- Arginine and proline metabolism: 15, 16
- One carbon pool by folate: 15, 11
- Lipopolysaccharide biosynthesis: 14, 16
- Glycerophospholipid metabolism: 13, 10
- Alanine, aspartate and glutamate metabolism: 12, 15
- Galactose metabolism: 12, 9
- Amino sugar and nucleotide sugar metabolism: 12, 16
- Phenylalanine, tyrosine and tryptophan biosynthesis: 11, 13
- Valine, leucine and isoleucine degradation: 11, 7
- Terpenoid backbone biosynthesis: 11, 9
- Pentose phosphate pathway: 10, 13
- Pantothenate and CoA biosynthesis: 10, 9
- Drug metabolism - other enzymes: 9, 10
- Vitamin B6 metabolism: 9, 7
- Lysine biosynthesis: 9, 10
- Riboflavin metabolism: 9, 7
- Fructose and mannose metabolism: 8, 11
- Thiamine metabolism: 8, 10
- Biotin metabolism: 7, 7
- Phenylalanine metabolism: 6, 10
- Streptomycin biosynthesis: 6, 10
- Selenocompound metabolism: 6, 16
- Glyoxylate and dicarboxylate metabolism: 6, 10
- Lysine degradation: 6, 7
- Pyruvate metabolism: 6, 10
- Methane metabolism: 6, 6
- Peptidoglycan biosynthesis: 6, 9
- Nitrogen metabolism: 5, 10
- Butanoate metabolism: 5, 9
- Propanoate metabolism: 5, 6
- Glycerolipid metabolism: 5, 6
- Fatty Acid Degradation: 5, 5
- Chlorocyclohexane and chlorobenzene degradation: 5, 1
- Starch and sucrose metabolism: 5, 5
- Primary bile acid biosynthesis: 5, 1
- Sulfur metabolism: 4, 2
- Toluene degradation: 4, 2
- Histidine metabolism: 4, 5
- Citrate cycle (TCA cycle): 4, 7
- fatty acid beta-oxidation II (peroxisome): 3, 4
- Tyrosine metabolism: 3, 2
- Aminobenzoate degradation: 3, 5
- Sphingolipid metabolism: 3, 5
- D-Glutamine and D-glutamate metabolism: 3, 3
- beta-Alanine metabolism: 3, 3
- Monoterpenoid biosynthesis: 3, 1
- Biosynthesis of ansamycins: 2, 2
- Carbon fixation in photosynthetic organisms: 2, 2
- Butirosin and neomycin biosynthesis: 2, 2
- Fluorobenzoate degradation: 2, 1
- Glutathione metabolism: 2, 4
- D-Alanine metabolism: 2, 2
- N-Glycan biosynthesis: 2, 4
- Tryptophan metabolism: 2, 3
- Taurine and hypotaurine metabolism: 2, 2
- Benzoate degradation: 2, 2
- capsaicin biosynthesis: 2, 0
- Ascorbate and aldarate metabolism: 1, 1
- Caprolactam degradation: 1, 1
- Polyketide sugar unit biosynthesis: 1, 1
- enterobacterial common antigen biosynthesis: 1, 4
- superpathway of seleno-compound metabolism: 1, 1
- molybdenum cofactor biosynthesis: 1, 2
- lactose degradation II: 1, 3
- Kdo transfer to lipid IVA III (Chlamydia): 1, 2
- Biosynthesis of unsaturated fatty acids: 1, 2
- Inositol phosphate metabolism: 1, 3
- Aminoacyl-tRNA biosynthesis: 1, 1
- Chloroalkane and chloroalkene degradation: 1, 2
- pyruvate fermentation to acetate and lactate I: 1, 1
- superpathway of cytosolic glycolysis (plants), pyruvate dehydrogenase and TCA cycle: 1, 1
- Ether lipid metabolism: 1, 1
- Phenylpropanoid biosynthesis: 1, 1
- Glycosphingolipid biosynthesis - ganglio series: 1, 1
- Styrene degradation: 1, 2
- Penicillin and cephalosporin biosynthesis: 1, 1
- S-methyl-5'-thioadenosine degradation III: 1, 1
- acetyl-CoA fermentation to butanoate II: 1, 1
- cyanate degradation: 1, 2
- dTDP-3-acetamido-alpha-D-fucose biosynthesis: 1, 1
- superpathway of (Kdo)2-lipid A biosynthesis: 1, 1
- Limonene and pinene degradation: 1, 1
- Lipoic acid metabolism: 1, 1
- nitrate reduction I (denitrification): 1, 0
- nitrogen fixation II (flavodoxin): 1, 0
- iron reduction and absorption: 1, 0
- L-valine degradation III (oxidative Stickland reaction): 1, 0
- Valine, leucine and isoleucine biosynthesis: 1, 0
- superpathway of phospholipid biosynthesis I (bacteria): 1, 0
- L-valine degradation II: 1, 0
- L-lysine fermentation to acetate and butanoate: 1, 0
- hydrogen production I: 1, 0
- nitrite-dependent anaerobic methane oxidation: 1, 0

Biomass reaction Biomass Reaction: 0.4 Protein biosynthesis + 0.15 RNA transcription + 0.05 DNA replication + 0.05 Lipid + 0.2 Cofactor Pool + 20 H2O + 20 ATP => Biomass + 20 ADP + 20 Phosphate